One subsystem of gapfilled_cpd00028_c0 (C-CoMP-STC/GEM-mit1002), a genome-scale metabolic model of an organism or community that the file does not name: 13 reactions and 16 genes.
The model file names no subsystems; reactions are grouped by the subsystem or pathway that their identifiers have in BiGG, VMH, KEGG or MetaCyc, so a group may be only a fragment of its pathway.

1. phosphate:oxaloacetate carboxy-lyase (adding phosphate;phosphoenolpyruvate-forming), EC 4.1.1.31
   Phosphate + Oxaloacetate + H+ ⇌ H2O + CO2 + Phosphoenolpyruvate  (cytosol)
   Genes: 3379

2. (S)-lactaldehyde:NAD+ oxidoreductase, EC 1.2.1.-, 1.2.1.21, 1.2.1.22
   H2O + NAD + L-Lactaldehyde ⇌ NADH + 2 H+ + L-Lactate  (cytosol)
   Genes: 3191

3. (S)-Lactate:ferricytochrome-c 2-oxidoreductase, EC 1.1.2.3
   2 Cytochrome c3+ + L-Lactate ⇌ Pyruvate + 2 H+ + 2 Cytochrome c2+  (cytosol)
   Genes: 3189 or 3602 or 3221

4. ATP:pyruvate,water phosphotransferase, EC 2.7.9.2
   H2O + ATP + Pyruvate → Phosphate + AMP + Phosphoenolpyruvate + 3 H+  (cytosol)
   Genes: 1741

5. (R)-Lactate:NAD+ oxidoreductase, EC 1.1.1.28
   NAD + D-Lactate ⇌ NADH + Pyruvate + H+  (cytosol)
   Genes: 3222 or 1895 or 2582

6. Acetyl-CoA:formate C-acetyltransferase, EC 2.3.1.54
   Acetyl-CoA + Formate ⇌ CoA + Pyruvate  (cytosol)

7. lactate racemase, EC 5.1.2.1
   L-Lactate ⇌ D-Lactate  (cytosol)

8. Acetyl phosphate phosphohydrolase, EC 3.6.1.7
   H2O + Acetylphosphate → Phosphate + Acetate + H+  (cytosol)
   Genes: 272

9. (R)-S-Lactoylglutathione hydrolase, EC 3.1.2.6
   H2O + (R)-S-Lactoylglutathione → GSH + H+ + D-Lactate  (cytosol)
   Genes: 2409

10. (R)-S-Lactoylglutathione methylglyoxal-lyase (isomerizing), EC 4.4.1.5
   (R)-S-Lactoylglutathione ⇌ GSH + 2-Oxopropanal  (cytosol)
   Genes: 1210 or 2828

11. acetyl-CoA:glyoxylate C-acetyltransferase (thioester-hydrolysing, carboxymethyl-forming), EC 2.3.3.9, 4.1.3.2
   H2O + Acetyl-CoA + Glyoxalate → CoA + H+ + L-Malate  (cytosol)
   Genes: 2735

12. (S)-malate:NAD+ oxidoreductase (decarboxylating), EC 1.1.1.38, 1.1.1.39
   NAD + L-Malate → NADH + CO2 + Pyruvate  (cytosol)
   Genes: 439

13. (S)-Malate:NADP+ oxidoreductase(oxaloacetate-decarboxylating), EC 1.1.1.40
   NADP + L-Malate → NADPH + CO2 + Pyruvate  (cytosol)
   Genes: 3548

Genes: 1741, 3379, 3222, 1895, 2582, 3189, 3602, 3221, 3191, 439, 272, 3548, 2409, 2735, 1210, 2828

Subsystem: Pyruvate metabolism